Vitamin B12 metabolism in Shewanella baltica
Subsystem of Shewanella_baltica_S4_bc04_testmultiplegenomes (TheMEMOLab/SalmonMicrobialGenomeAtlas_SMGA), a genome-scale metabolic model of Shewanella baltica. It holds 17 reactions and 15 genes.

reaction | equation | compartment | EC | gene rule | PMID
CBIAT: Cobinamide adenyltransferase | ATP + Cobinamide + proton <=> Adenosyl cobinamide + triphosphate(5-) | cytosol | 2.5.1.17 | Shewanella_baltica_S4_bc04__testmultiplegenomes.RAST.CDS.4595 or Shewanella_baltica_S4_bc04__testmultiplegenomes.RAST.CDS.4595 | -
ADOCBIK: Adenosyl cobinamide kinase | Adenosyl cobinamide + ATP => Adenosyl cobinamide phosphate + ADP + proton | cytosol | 2.7.1.156 | Shewanella_baltica_S4_bc04__testmultiplegenomes.RAST.CDS.4598 | -
ACBIPGT: Adenosyl cobinamide phosphate guanyltransferase | Adenosyl cobinamide phosphate + GTP + proton => Adenosine-GDP-cobinamide + Diphosphate | cytosol | 2.7.7.62 | Shewanella_baltica_S4_bc04__testmultiplegenomes.RAST.CDS.4598 | -
ADOCBLS: Adenosylcobalamin 5-phosphate synthase | Adenosine-GDP-cobinamide + N1-(alpha-D-ribosyl)-5,6-dimethylbenzimidazole => Adenosylcobalamin + GMP + proton | cytosol | 2.7.8.26 | Shewanella_baltica_S4_bc04__testmultiplegenomes.RAST.CDS.4599 | -
CBLAT: cob(I)alamin adenosyltransferase | ATP + Cob(I)alamin + proton <=> Adenosylcobalamin + triphosphate(5-) | cytosol | 2.5.1.17 | Shewanella_baltica_S4_bc04__testmultiplegenomes.RAST.CDS.4595 | -
ADOCBIK2: Adenosyl cobinamide kinase (GTP) | Adenosyl cobinamide + GTP => Adenosyl cobinamide phosphate + GDP + proton | cytosol | - | Shewanella_baltica_S4_bc04__testmultiplegenomes.RAST.CDS.4598 | -
CPPPGO2: Oxygen Independent coproporphyrinogen-III oxidase | 2 S-Adenosyl-L-methionine + Coproporphyrinogen III => 2 Carbon dioxide + 2 5-Deoxyadenosine + 2 L-methionine + Protoporphyrinogen IX | cytosol | 1.3.98.3, 1.3.99.22 | Shewanella_baltica_S4_bc04__testmultiplegenomes.RAST.CDS.5916 | -
PPPGO3: protoporphyrinogen oxidase (anaerobic) | 3 Fumarate + Protoporphyrinogen IX => Protoporphyrin + 3 Succinate | cytosol | 1.3.3.4 | Shewanella_baltica_S4_bc04__testmultiplegenomes.RAST.CDS.34 or Shewanella_baltica_S4_bc04__testmultiplegenomes.RAST.CDS.4654 or Shewanella_baltica_S4_bc04__testmultiplegenomes.RAST.CDS.32 | -
CYRDAAT: cob(I)yrinic acid a,c-diamide adenosyltransferase | ATP + Cob(I)yrinate a,c diamide + proton => Adenosyl cobyrinate diamide + triphosphate(5-) | cytosol | 2.5.1.17 | Shewanella_baltica_S4_bc04__testmultiplegenomes.RAST.CDS.4595 | -
ADCYRS: adenosylcobyric acid synthase (glutamine-hydrolysing) | Adenosyl cobyrinate diamide + 4 ATP + 4 L-glutamine + 4 Water => adenosyl-cobyric acid + 4 ADP + 4 L-glutamate + 4 proton + 4 hydrogenphosphate | cytosol | 6.3.5.10 | Shewanella_baltica_S4_bc04__testmultiplegenomes.RAST.CDS.4597 or Shewanella_baltica_S4_bc04__testmultiplegenomes.RAST.CDS.4596 | -
ADCPS1: adenosylcobinamide-phosphate synthase | adenosyl-cobyric acid + 1-Aminopropan-2-ol + ATP => Adenosyl cobinamide + ADP + proton + hydrogenphosphate | cytosol | 6.3.1.10 | Shewanella_baltica_S4_bc04__testmultiplegenomes.RAST.CDS.4267 or Shewanella_baltica_S4_bc04__testmultiplegenomes.RAST.CDS.4266 | -
ADCPS2: adenosylcobinamide-phosphate synthase | adenosyl-cobyric acid + D-1-Aminopropan-2-ol O-phosphate + ATP => Adenosyl cobinamide phosphate + ADP + proton + hydrogenphosphate | cytosol | 6.3.1.10 | Shewanella_baltica_S4_bc04__testmultiplegenomes.RAST.CDS.4267 or Shewanella_baltica_S4_bc04__testmultiplegenomes.RAST.CDS.4266 | -
RZ5PP: alpha-ribazole 5-phosphate phosphatase | N1-(5-Phospho-alpha-D-ribosyl)-5,6-dimethylbenzimidazole + Water => hydrogenphosphate + N1-(alpha-D-ribosyl)-5,6-dimethylbenzimidazole | cytosol | 3.1.3.73 | Shewanella_baltica_S4_bc04__testmultiplegenomes.RAST.CDS.4606 | -
UPP3MT3: S adenosyl L methionine uroporphyrinogen III C methyltransferase | S-Adenosyl-L-methionine + Uroporphyrinogen III <=> S-Adenosyl-L-homocysteine + proton + Precorrin 1 | cytosol | - | Shewanella_baltica_S4_bc04__testmultiplegenomes.RAST.CDS.4668 or Shewanella_baltica_S4_bc04__testmultiplegenomes.RAST.CDS.4667 | -
P1CM: S adenosyl L methionine precorrin 1 C methyltransferase | S-Adenosyl-L-methionine + Precorrin 1 <=> S-Adenosyl-L-homocysteine + dihydrosirohydrochlorin | cytosol | - | Shewanella_baltica_S4_bc04__testmultiplegenomes.RAST.CDS.4667 or Shewanella_baltica_S4_bc04__testmultiplegenomes.RAST.CDS.4668 | -
SHCHD2: sirohydrochlorin dehydrogenase (NAD) | dihydrosirohydrochlorin + Nicotinamide adenine dinucleotide => proton + Nicotinamide adenine dinucleotide - reduced + sirohydrochlorin | cytosol | 1.3.1.76 | Shewanella_baltica_S4_bc04__testmultiplegenomes.RAST.CDS.2082 | -
SHCHF: sirohydrochlorin ferrochelatase | Fe2+ + sirohydrochlorin => 3 proton + Siroheme | cytosol | 4.99.1.4 | Shewanella_baltica_S4_bc04__testmultiplegenomes.RAST.CDS.2082 | -